Glycerophospholipid metabolism in Acinetobacter pittii PHEA-2
Subsystem of KBase model GCF_000191145.1, a genome-scale metabolic model of Acinetobacter pittii PHEA-2. It holds 105 reactions and 20 genes.
The model file names no subsystems; reactions are grouped by the subsystem or pathway that their identifiers have in BiGG, VMH, KEGG or MetaCyc, so a group may be only a fragment of its pathway.

reaction | equation | compartment | EC | gene rule | PMID
Lysophospholipase L1 (2-acylglycerophosphoethanolamine, n-C16:1) (periplasm) | H2O + 1-Acyl-sn-glycero-3-phosphoethanolamine hexadec-9-enoyl <=> H+ + Glycerophosphoethanolamine + hexadecenoate | cytosol | 3.1.1.5 | BDGL_001585 and BDGL_001802 and pldB [BDGL_001517] and BDGL_001838 | -
Lysophospholipase L2 (2-acylglycerophosphoethanolamine, n-C12:0) | H2O + 2-Acyl-sn-glycero-3-phosphoethanolamine dodecanoyl <=> H+ + Glycerophosphoethanolamine + ddca | cytosol | 3.1.1.5 | BDGL_001585 and BDGL_001802 and pldB [BDGL_001517] and BDGL_001838 | -
Lysophospholipase L1 (2-acylglycerophosphoethanolamine, n-C18:1) (periplasm) | H2O + L-2-Lysophosphatidylethanolamine <=> H+ + Glycerophosphoethanolamine + octadecenoate | cytosol | 3.1.1.5 | BDGL_001585 and BDGL_001838 and pldB [BDGL_001517] and BDGL_001802 | -
Lysophospholipase L2 (2-acylglycerophosphoethanolamine, n-C16:0) | H2O + 2-Acyl-sn-glycero-3-phosphoethanolamine (n-C16:0) <=> H+ + Palmitate + Glycerophosphoethanolamine | cytosol | 3.1.1.5 | BDGL_001585 and BDGL_001802 and pldB [BDGL_001517] and BDGL_001838 | -
Lysophospholipase L1 (2-acylglycerophosphotidate, n-C16:0) (periplasm) | H2O + 1-hexadecanoyl-sn-glycerol 3-phosphate <=> 2 H+ + Glycerol-3-phosphate + Palmitate | cytosol | 3.1.1.5 | BDGL_001585 and BDGL_001838 and pldB [BDGL_001517] and BDGL_001802 | -
Lysophospholipase L2 (2-acylglycerophosphotidate, n-C12:0) | H2O + 2-dodecanoyl-sn-glycerol 3-phosphate <=> 2 H+ + Glycerol-3-phosphate + ddca | cytosol | 3.1.1.5 | BDGL_001585 and BDGL_001838 and pldB [BDGL_001517] and BDGL_001802 | -
Lysophospholipase L1 (2-acylglycerophosphotidate, n-C12:0) (periplasm) | H2O + 1-dodecanoyl-sn-glycerol 3-phosphate <=> H+ + Glycerol-3-phosphate + ddca | cytosol | 3.1.1.5 | BDGL_001802 and BDGL_001838 and pldB [BDGL_001517] and BDGL_001585 | -
Lysophospholipase L2 (2-acylglycerophosphotidate, n-C18:1) | H2O + 2-octadec-11-enoyl-sn-glycerol 3-phosphate <=> 2 H+ + Glycerol-3-phosphate + octadecenoate | cytosol | 3.1.1.5 | BDGL_001802 and BDGL_001838 and pldB [BDGL_001517] and BDGL_001585 | -
Lysophospholipase L1 (2-acylglycerophosphotidate, n-C18:1) (periplasm) | H2O + 1-octadec-11-enoyl-sn-glycerol 3-phosphate <=> 2 H+ + Glycerol-3-phosphate + octadecenoate | cytosol | 3.1.1.5 | BDGL_001585 and BDGL_001838 and pldB [BDGL_001517] and BDGL_001802 | -
sn-Glycerol-3-phosphate:NADP+ 2-oxidoreductase | NADP + Glycerol-3-phosphate <=> NADPH + H+ + Glycerone-phosphate | cytosol | 1.1.1.94 | gpsA [BDGL_001750] | -
sn-Glycerol-3-phosphate:NAD+ 2-oxidoreductase | NAD + Glycerol-3-phosphate <=> NADH + H+ + Glycerone-phosphate | cytosol | 1.1.1.8, 1.1.1.94 | gpsA [BDGL_001750] | -
sn-Glycerol-3-phosphate:(acceptor) 2-oxidoreductase | FAD + H+ + Glycerol-3-phosphate <=> Glycerone-phosphate + FADH2 | cytosol | 1.1.5.3, 1.1.99.5 | glpD [BDGL_002112] | -
glycerol-3-phosphate acyltransferase (C18:0) | H+ + Glycerol-3-phosphate + Octadecanoyl-ACP => ACP + 1-octadecanoyl-sn-glycerol 3-phosphate | cytosol | 2.3.1.15 | plsB [BDGL_002553] | -
Lysophospholipase L1 (2-acylglycerophosphotidate, n-C18:0) (periplasm) | H2O + 1-octadecanoyl-sn-glycerol 3-phosphate <=> H+ + Glycerol-3-phosphate + ocdca | cytosol | 3.1.1.5 | BDGL_001585 and BDGL_001802 and pldB [BDGL_001517] and BDGL_001838 | -
Phosphatidylglycerol synthase (n-C16:0) | Glycerol-3-phosphate + CDP-1,2-dihexadecanoylglycerol <=> CMP + Phosphatidylglycerophosphate dihexadecanoyl | cytosol | 2.7.8.5 | pgsA [BDGL_003220] | -
phosphatidylglycerol phosphate phosphatase (n-C16:0) | H2O + Phosphatidylglycerophosphate dihexadecanoyl => Phosphate + H+ + Phosphatidylglycerol dihexadecanoyl | cytosol | 3.1.3.27 | pgpA [BDGL_002863] | -
Phosphatidylglycerol synthase (n-C18:1) | Glycerol-3-phosphate + CDP-1,2-dioctadec-11-enoylglycerol <=> CMP + Phosphatidylglycerophosphate dioctadec-11-enoyl | cytosol | 2.7.8.5 | pgsA [BDGL_003220] | -
phosphatidylglycerol phosphate phosphatase (n-C18:1) | H2O + Phosphatidylglycerophosphate dioctadec-11-enoyl => Phosphate + H+ + Phosphatidylglycerol dioctadec-11-enoyl | cytosol | 3.1.3.27 | pgpA [BDGL_002863] | -
Lysophospholipase L2 (2-acylglycerophosphotidate, n-C18:0) | H2O + 2-octadecanoyl-sn-glycerol 3-phosphate <=> 2 H+ + Glycerol-3-phosphate + ocdca | cytosol | 3.1.1.5 | BDGL_001585 and BDGL_001802 and pldB [BDGL_001517] and BDGL_001838 | -
Lysophospholipase L2 (2-acylglycerophosphotidate, n-C16:1) | H2O + 2-hexadec-9-enoyl-sn-glycerol 3-phosphate <=> 2 H+ + Glycerol-3-phosphate + hexadecenoate | cytosol | 3.1.1.5 | BDGL_001585 and BDGL_001838 and pldB [BDGL_001517] and BDGL_001802 | -
glycerol-3-phosphate acyltransferase (C12:0) | Glycerol-3-phosphate + Dodecanoyl-ACP => ACP + 1-dodecanoyl-sn-glycerol 3-phosphate | cytosol | 2.3.1.15 | plsB [BDGL_002553] | -
1-tetradecanoyl-sn-glycerol 3-phosphate O-acyltransferase (n-C12:0) | H+ + Dodecanoyl-ACP + 1-dodecanoyl-sn-glycerol 3-phosphate => ACP + 1,2-didodecanoyl-sn-glycerol 3-phosphate | cytosol | 2.3.1.51 | plsC2 [BDGL_002208] and plsC [BDGL_002451] | -
CDP-diacylglycerol synthetase (n-C12:0) | CTP + 1,2-didodecanoyl-sn-glycerol 3-phosphate <=> PPi + H+ + CDP-1,2-didodecanoylglycerol | cytosol | 2.7.7.41 | cdsA [BDGL_001456] | -
Phosphatidylserine syntase (n-C12:0) | L-Serine + CDP-1,2-didodecanoylglycerol => CMP + 2 H+ + phosphatidylserine didodecanoyl | cytosol | 2.7.8.8 | pssA [BDGL_002480] | -
Phosphatidylserine decarboxylase (n-C12:0) | 2 H+ + phosphatidylserine didodecanoyl <=> CO2 + phosphatidylethanolamine didodecanoyl | cytosol | 4.1.1.65 | psd [BDGL_002851] | -
Phosphatidylglycerol synthase (n-C12:0) | Glycerol-3-phosphate + CDP-1,2-didodecanoylglycerol <=> CMP + Phosphatidylglycerophosphate didodecanoyl | cytosol | 2.7.8.5 | pgsA [BDGL_003220] | -
phosphatidylglycerol phosphate phosphatase (n-C14:0) | H2O + Phosphatidylglycerophosphate didodecanoyl => Phosphate + H+ + Phosphatidylglycerol didodecanoyl | cytosol | 3.1.3.27 | pgpA [BDGL_002863] | -
diacylglycerol kinase (n-C12:0) | ATP + 1,2-Diacyl-sn-glycerol didodecanoyl <=> ADP + 1,2-didodecanoyl-sn-glycerol 3-phosphate | cytosol | 2.7.1.107 | dgkA [BDGL_002104] | -
Phosphatidylglycerol synthase (n-C18:0) | Glycerol-3-phosphate + CDP-1,2-dioctadecanoylglycerol <=> CMP + Phosphatidylglycerophosphate dioctadecanoyl | cytosol | 2.7.8.5 | pgsA [BDGL_003220] | -
phosphatidylglycerol phosphate phosphatase (n-C18:0) | H2O + Phosphatidylglycerophosphate dioctadecanoyl => Phosphate + H+ + Phosphatidylglycerol dioctadecanoyl | cytosol | 3.1.3.27 | pgpA [BDGL_002863] | -
Lysophospholipase L2 (2-acylglycerophosphotidate, n-C16:0) | H2O + 2-hexadecanoyl-sn-glycerol 3-phosphate <=> 2 H+ + Glycerol-3-phosphate + Palmitate | cytosol | 3.1.1.5 | BDGL_001585 and BDGL_001802 and pldB [BDGL_001517] and BDGL_001838 | -
glycerol-3-phosphate acyltransferase (C14:0) | Glycerol-3-phosphate + Myristoyl-ACP => ACP + 1-tetradecanoyl-sn-glycerol 3-phosphate | cytosol | 2.3.1.15 | plsB [BDGL_002553] | -
1-tetradecanoyl-sn-glycerol 3-phosphate O-acyltransferase (n-C14:0) | H+ + Myristoyl-ACP + 1-tetradecanoyl-sn-glycerol 3-phosphate => ACP + 1,2-ditetradecanoyl-sn-glycerol 3-phosphate | cytosol | 2.3.1.51 | plsC2 [BDGL_002208] and plsC [BDGL_002451] | -
CDP-diacylglycerol synthetase (n-C14:0) | CTP + 1,2-ditetradecanoyl-sn-glycerol 3-phosphate <=> PPi + H+ + CDP-1,2-ditetradecanoylglycerol | cytosol | 2.7.7.41 | cdsA [BDGL_001456] | -
Phosphatidylserine syntase (n-C14:0) | L-Serine + CDP-1,2-ditetradecanoylglycerol => CMP + 2 H+ + phosphatidylserine ditetradecanoyl | cytosol | 2.7.8.8 | pssA [BDGL_002480] | -
Phosphatidylserine decarboxylase (n-C14:0) | 2 H+ + phosphatidylserine ditetradecanoyl <=> CO2 + phosphatidylethanolamine ditetradecanoyl | cytosol | 4.1.1.65 | psd [BDGL_002851] | -
Phosphatidylglycerol synthase (n-C14:0) | Glycerol-3-phosphate + CDP-1,2-ditetradecanoylglycerol <=> CMP + Phosphatidylglycerophosphate ditetradecanoyl | cytosol | 2.7.8.5 | pgsA [BDGL_003220] | -
phosphatidylglycerol phosphate phosphatase (n-C14:0) | H2O + Phosphatidylglycerophosphate ditetradecanoyl => Phosphate + H+ + Phosphatidylglycerol ditetradecanoyl | cytosol | 3.1.3.27 | pgpA [BDGL_002863] | -
diacylglycerol kinase (n-C14:0) | ATP + 1,2-Diacyl-sn-glycerol ditetradecanoyl <=> ADP + 1,2-ditetradecanoyl-sn-glycerol 3-phosphate | cytosol | 2.7.1.107 | dgkA [BDGL_002104] | -
Lysophospholipase L1 (2-acylglycerophosphotidate, n-C14:0) (periplasm) | H2O + 1-tetradecanoyl-sn-glycerol 3-phosphate <=> H+ + Glycerol-3-phosphate + Myristic acid | cytosol | 3.1.1.5 | BDGL_001585 and BDGL_001838 and pldB [BDGL_001517] and BDGL_001802 | -
glycerol-3-phosphate acyltransferase (C18:1) | 2 H+ + Glycerol-3-phosphate + Octadecenoyl-ACP => ACP + 1-octadec-11-enoyl-sn-glycerol 3-phosphate | cytosol | 2.3.1.15 | plsB [BDGL_002553] | -
1-octadec-7-enoyl-sn-glycerol 3-phosphate O-acyltransferase (n-C18:1) | H+ + Octadecenoyl-ACP + 1-octadec-11-enoyl-sn-glycerol 3-phosphate => ACP + 1,2-dioctadec-11-enoyl-sn-glycerol 3-phosphate | cytosol | 2.3.1.51 | plsC2 [BDGL_002208] and plsC [BDGL_002451] | -
diacylglycerol kinase (n-C18:1) | ATP + 1,2-Diacyl-sn-glycerol dioctadec-11-enoyl <=> ADP + 1,2-dioctadec-11-enoyl-sn-glycerol 3-phosphate | cytosol | 2.7.1.107 | dgkA [BDGL_002104] | -
CDP-diacylglycerol synthetase (n-C18:1) | CTP + 1,2-dioctadec-11-enoyl-sn-glycerol 3-phosphate <=> PPi + H+ + CDP-1,2-dioctadec-11-enoylglycerol | cytosol | 2.7.7.41 | cdsA [BDGL_001456] | -
Phosphatidylserine syntase (n-C18:1) | L-Serine + CDP-1,2-dioctadec-11-enoylglycerol => CMP + 2 H+ + phosphatidylserine dioctadec-11-enoyl | cytosol | 2.7.8.8 | pssA [BDGL_002480] | -
Phosphatidylserine decarboxylase (n-C18:1) | 2 H+ + phosphatidylserine dioctadec-11-enoyl <=> CO2 + phosphatidylethanolamine dioctadec-11-enoyl | cytosol | 4.1.1.65 | psd [BDGL_002851] | -
Phosphatidylglycerol synthase (n-C14:1) | Glycerol-3-phosphate + CDP-1,2-ditetradec-7-enoylglycerol <=> CMP + Phosphatidylglycerophosphate ditetradec-7-enoyl | cytosol | 2.7.8.5 | pgsA [BDGL_003220] | -
phosphatidylglycerol phosphate phosphatase (n-C14:1) | H2O + Phosphatidylglycerophosphate ditetradec-7-enoyl => Phosphate + H+ + Phosphatidylglycerol ditetradec-7-enoyl | cytosol | 3.1.3.27 | pgpA [BDGL_002863] | -
Lysophospholipase L2 (2-acylglycerophosphotidate, n-C14:0) | H2O + 2-tetradecanoyl-sn-glycerol 3-phosphate <=> 2 H+ + Glycerol-3-phosphate + Myristic acid | cytosol | 3.1.1.5 | BDGL_001585 and BDGL_001802 and pldB [BDGL_001517] and BDGL_001838 | -
glycerol-3-phosphate acyltransferase (C14:1) | 2 H+ + Glycerol-3-phosphate + Tetradecenoyl-ACP => ACP + 1-tetradec-7-enoyl-sn-glycerol 3-phosphate | cytosol | 2.3.1.15 | plsB [BDGL_002553] | -
Lysophospholipase L1 (2-acylglycerophosphotidate, n-C14:1) (periplasm) | H2O + 1-tetradec-7-enoyl-sn-glycerol 3-phosphate => 2 H+ + Glycerol-3-phosphate + tetradecenoate | cytosol | 3.1.1.5 | BDGL_001802 and BDGL_001838 and pldB [BDGL_001517] and BDGL_001585 | -
glycerol-3-phosphate acyltransferase (C16:1) | 2 H+ + Glycerol-3-phosphate + Hexadecenoyl-ACP => ACP + 1-hexadec-9-enoyl-sn-glycerol 3-phosphate | cytosol | 2.3.1.15 | plsB [BDGL_002553] | -
1-hexadec-7-enoyl-sn-glycerol 3-phosphate O-acyltransferase (n-C16:1) | H+ + Hexadecenoyl-ACP + 1-hexadec-9-enoyl-sn-glycerol 3-phosphate => ACP + 1,2-dihexadec-9-enoyl-sn-glycerol 3-phosphate | cytosol | 2.3.1.51 | plsC2 [BDGL_002208] and plsC [BDGL_002451] | -
CDP-diacylglycerol synthetase (n-C16:1) | CTP + 1,2-dihexadec-9-enoyl-sn-glycerol 3-phosphate <=> PPi + H+ + CDP-1,2-dihexadec-9-enoylglycerol | cytosol | 2.7.7.41 | cdsA [BDGL_001456] | -
Phosphatidylserine syntase (n-C16:1) | L-Serine + CDP-1,2-dihexadec-9-enoylglycerol => CMP + 2 H+ + phosphatidylserine dihexadec-9-enoyl | cytosol | 2.7.8.8 | pssA [BDGL_002480] | -
Phosphatidylserine decarboxylase (n-C16:1) | 2 H+ + phosphatidylserine dihexadec-9-enoyl <=> CO2 + phosphatidylethanolamine dihexadec-9enoyl | cytosol | 4.1.1.65 | psd [BDGL_002851] | -
Phosphatidylglycerol synthase (n-C16:1) | Glycerol-3-phosphate + CDP-1,2-dihexadec-9-enoylglycerol <=> CMP + Phosphatidylglycerophosphate dihexadec-9-enoyl | cytosol | 2.7.8.5 | pgsA [BDGL_003220] | -
phosphatidylglycerol phosphate phosphatase (n-C16:1) | H2O + Phosphatidylglycerophosphate dihexadec-9-enoyl => Phosphate + H+ + Phosphatidylglycerol dihexadec-9-enoyl | cytosol | 3.1.3.27 | pgpA [BDGL_002863] | -
diacylglycerol kinase (n-C16:1) | ATP + 1,2-Diacyl-sn-glycerol dihexadec-9-enoyl <=> ADP + 1,2-dihexadec-9-enoyl-sn-glycerol 3-phosphate | cytosol | 2.7.1.107 | dgkA [BDGL_002104] | -
Lysophospholipase L1 (2-acylglycerophosphotidate, n-C16:1) (periplasm) | H2O + 1-hexadec-9-enoyl-sn-glycerol 3-phosphate <=> 2 H+ + Glycerol-3-phosphate + hexadecenoate | cytosol | 3.1.1.5 | BDGL_001802 and BDGL_001838 and pldB [BDGL_001517] and BDGL_001585 | -
glycerol-3-phosphate acyltransferase (C16:0) | 2 H+ + Glycerol-3-phosphate + Palmitoyl-ACP => ACP + 1-hexadecanoyl-sn-glycerol 3-phosphate | cytosol | 2.3.1.15 | plsB [BDGL_002553] | -
1-hexadecanoyl-sn-glycerol 3-phosphate O-acyltransferase (n-C16:0) | H+ + Palmitoyl-ACP + 1-hexadecanoyl-sn-glycerol 3-phosphate => ACP + 1,2-dihexadecanoyl-sn-glycerol 3-phosphate | cytosol | 2.3.1.51 | plsC2 [BDGL_002208] and plsC [BDGL_002451] | -
diacylglycerol kinase (n-C16:0) | ATP + 1,2-Diacyl-sn-glycerol dihexadecanoyl <=> ADP + 1,2-dihexadecanoyl-sn-glycerol 3-phosphate | cytosol | 2.7.1.107 | dgkA [BDGL_002104] | -
CDP-diacylglycerol synthetase (n-C16:0) | CTP + 1,2-dihexadecanoyl-sn-glycerol 3-phosphate <=> PPi + H+ + CDP-1,2-dihexadecanoylglycerol | cytosol | 2.7.7.41 | cdsA [BDGL_001456] | -
Phosphatidylserine syntase (n-C16:0) | L-Serine + CDP-1,2-dihexadecanoylglycerol => CMP + 2 H+ + phosphatidylserine dihexadecanoyl | cytosol | 2.7.8.8 | pssA [BDGL_002480] | -
Phosphatidylserine decarboxylase (n-C16:0) | 2 H+ + phosphatidylserine dihexadecanoyl <=> CO2 + phosphatidylethanolamine dihexadecanoyl | cytosol | 4.1.1.65 | psd [BDGL_002851] | -
Lysophospholipase L1 (2-acylglycerophosphoglycerol, n-C16:1) (periplasm) | H2O + 1-Acyl-sn-glycero-3-phosphoglycerol hexadec-9-enoyl <=> H+ + Glycerophosphoglycerol + hexadecenoate | cytosol | 3.1.1.5 | BDGL_001585 and BDGL_001838 and pldB [BDGL_001517] and BDGL_001802 | -
Glycerophosphodiester phosphodiesterase (Glycerophosphoglycerol) | H2O + Glycerophosphoglycerol => H+ + Glycerol-3-phosphate + Glycerol | cytosol | 3.1.4.46 | ugpQ [BDGL_002339] and glpQ [BDGL_002102] and BDGL_003100 | -
Lysophospholipase L2 (2-acylglycerophosphoglycerol, n-C12:0) | H2O + 2-Acyl-sn-glycero-3-phosphoglycerol dodecanoyl <=> H+ + ddca + Glycerophosphoglycerol | cytosol | 3.1.1.5 | BDGL_001585 and BDGL_001802 and pldB [BDGL_001517] and BDGL_001838 | -
Lysophospholipase L1 (2-acylglycerophosphoethanolamine, n-C12:0) (periplasm) | H2O + 1-Acyl-sn-glycero-3-phosphoethanolamine dodecanoyl <=> H+ + Glycerophosphoethanolamine + ddca | cytosol | 3.1.1.5 | BDGL_001585 and BDGL_001802 and pldB [BDGL_001517] and BDGL_001838 | -
Lysophospholipase L2 (2-acylglycerophosphoethanolamine, n-C18:1) | H2O + 2-Acyl-sn-glycero-3-phosphoethanolamine octadec-11-enoyl <=> H+ + Glycerophosphoethanolamine + octadecenoate | cytosol | 3.1.1.5 | BDGL_001802 and BDGL_001838 and pldB [BDGL_001517] and BDGL_001585 | -
Lysophospholipase L2 (2-acylglycerophosphoethanolamine, n-C14:0) | H2O + 2-Acyl-sn-glycero-3-phosphoethanolamine tetradecanoyl <=> H+ + Glycerophosphoethanolamine + Myristic acid | cytosol | 3.1.1.5 | BDGL_001585 and BDGL_001802 and pldB [BDGL_001517] and BDGL_001838 | -
Lysophospholipase L2 (2-acylglycerophosphoethanolamine, n-C18:0) | H2O + 2-Acyl-sn-glycero-3-phosphoethanolamine (n-C18:0) <=> H+ + Glycerophosphoethanolamine + ocdca | cytosol | 3.1.1.5 | BDGL_001585 and BDGL_001802 and pldB [BDGL_001517] and BDGL_001838 | -
Lysophospholipase L1 (2-acylglycerophosphoethanolamine, n-C14:0) (periplasm) | H2O + 1-Acyl-sn-glycero-3-phosphoethanolamine tetradecanoyl <=> H+ + Glycerophosphoethanolamine + Myristic acid | cytosol | 3.1.1.5 | BDGL_001585 and BDGL_001838 and pldB [BDGL_001517] and BDGL_001802 | -
sn-Glycero-3-phosphoethanolamine glycerophosphohydrolase | H2O + Glycerophosphoethanolamine => H+ + Glycerol-3-phosphate + Aminoethanol | cytosol | 3.1.4.2, 3.1.4.46 | ugpQ [BDGL_002339] and glpQ [BDGL_002102] and BDGL_003100 | -
ethanolamine ammonia-lyase (acetaldehyde-forming) | Aminoethanol => NH3 + Acetaldehyde | cytosol | 4.3.1.7 | eutB [BDGL_001589] or eutC [BDGL_001590] | -
Lysophospholipase L1 (2-acylglycerophosphoethanolamine, n-C16:0) (periplasm) | H2O + 1-Acyl-sn-glycero-3-phosphoethanolamine hexadecanoyl <=> H+ + Palmitate + Glycerophosphoethanolamine | cytosol | 3.1.1.5 | BDGL_001802 and BDGL_001838 and pldB [BDGL_001517] and BDGL_001585 | -
Lysophospholipase L1 (2-acylglycerophosphoglycerol, n-C16:0) (periplasm) | H2O + 1-Acyl-sn-glycero-3-phosphoglycerol hexadecanoyl <=> H+ + Palmitate + Glycerophosphoglycerol | cytosol | 3.1.1.5 | BDGL_001585 and BDGL_001838 and pldB [BDGL_001517] and BDGL_001802 | -
Lysophospholipase L2 (2-acylglycerophosphoglycerol, n-C16:0) | H2O + 2-Acyl-sn-glycero-3-phosphoglycerol hexadecanoyl <=> H+ + Palmitate + Glycerophosphoglycerol | cytosol | 3.1.1.5 | BDGL_001585 and BDGL_001802 and pldB [BDGL_001517] and BDGL_001838 | -
Lysophospholipase L1 (2-acylglycerophosphoglycerol, n-C18:0) (periplasm) | H2O + 1-Acyl-sn-glycero-3-phosphoglycerol octadecanoyl <=> H+ + ocdca + Glycerophosphoglycerol | cytosol | 3.1.1.5 | BDGL_001802 and BDGL_001838 and pldB [BDGL_001517] and BDGL_001585 | -
Lysophospholipase L2 (2-acylglycerophosphoglycerol, n-C18:0) | H2O + 2-Acyl-sn-glycero-3-phosphoglycerol octadecanoyl <=> H+ + ocdca + Glycerophosphoglycerol | cytosol | 3.1.1.5 | BDGL_001585 and BDGL_001838 and pldB [BDGL_001517] and BDGL_001802 | -
Lysophospholipase L1 (2-acylglycerophosphoglycerol, n-C14:1) (periplasm) | H2O + 1-Acyl-sn-glycero-3-phosphoglycerol tetradec-7-enoyl <=> H+ + Glycerophosphoglycerol + tetradecenoate | cytosol | 3.1.1.5 | BDGL_001585 and BDGL_001802 and pldB [BDGL_001517] and BDGL_001838 | -
Lysophospholipase L2 (2-acylglycerophosphoglycerol, n-C14:0) | H2O + 2-Acyl-sn-glycero-3-phosphoglycerol tetradecanoyl <=> H+ + Glycerophosphoglycerol + Myristic acid | cytosol | 3.1.1.5 | BDGL_001585 and BDGL_001802 and pldB [BDGL_001517] and BDGL_001838 | -
Lysophospholipase L2 (2-acylglycerophosphoglycerol, n-C18:1) | H2O + 2-Acyl-sn-glycero-3-phosphoglycerol octadec-11-enoyl <=> H+ + Glycerophosphoglycerol + octadecenoate | cytosol | 3.1.1.5 | BDGL_001585 and BDGL_001838 and pldB [BDGL_001517] and BDGL_001802 | -
Lysophospholipase L1 (2-acylglycerophosphoglycerol, n-C12:0) (periplasm) | H2O + 1-Acyl-sn-glycero-3-phosphoglycerol dodecanoyl <=> H+ + ddca + Glycerophosphoglycerol | cytosol | 3.1.1.5 | BDGL_001585 and BDGL_001802 and pldB [BDGL_001517] and BDGL_001838 | -
Lysophospholipase L1 (2-acylglycerophosphoglycerol, n-C14:0) (periplasm) | H2O + 1-Acyl-sn-glycero-3-phosphoglycerol tetradecanoyl <=> H+ + Glycerophosphoglycerol + Myristic acid | cytosol | 3.1.1.5 | BDGL_001802 and BDGL_001838 and pldB [BDGL_001517] and BDGL_001585 | -
Lysophospholipase L1 (2-acylglycerophosphoglycerol, n-C18:1) (periplasm) | H2O + 1-Acyl-sn-glycero-3-phosphoglycerol octadec-11-enoyl <=> H+ + Glycerophosphoglycerol + octadecenoate | cytosol | 3.1.1.5 | BDGL_001585 and BDGL_001802 and pldB [BDGL_001517] and BDGL_001838 | -
Lysophospholipase L2 (2-acylglycerophosphoglycerol, n-C16:1) | H2O + 2-Acyl-sn-glycero-3-phosphoglycerol hexadec-9-enoyl <=> H+ + Glycerophosphoglycerol + hexadecenoate | cytosol | 3.1.1.5 | BDGL_001802 and BDGL_001838 and pldB [BDGL_001517] and BDGL_001585 | -
Lysophospholipase L2 (2-acylglycerophosphoethanolamine, n-C16:1) | H2O + 2-Acyl-sn-glycero-3-phosphoethanolamine hexadec-9-enoyl <=> H+ + Glycerophosphoethanolamine + hexadecenoate | cytosol | 3.1.1.5 | BDGL_001585 and BDGL_001802 and pldB [BDGL_001517] and BDGL_001838 | -
Lysophospholipase L1 (2-acylglycerophosphoethanolamine, n-C14:1) (periplasm) | H2O + 1-Acyl-sn-glycero-3-phosphoethanolamine tetradec-7-enoyl <=> H+ + Glycerophosphoethanolamine + tetradecenoate | cytosol | 3.1.1.5 | BDGL_001802 and BDGL_001838 and pldB [BDGL_001517] and BDGL_001585 | -
1-tetradec-7-enoyl-sn-glycerol 3-phosphate O-acyltransferase (n-C14:1) | H+ + Tetradecenoyl-ACP + 1-tetradec-7-enoyl-sn-glycerol 3-phosphate => ACP + 1,2-ditetradec-7-enoyl-sn-glycerol 3-phosphate | cytosol | 2.3.1.51 | plsC2 [BDGL_002208] and plsC [BDGL_002451] | -
diacylglycerol kinase (n-C14:1) | ATP + 1,2-Diacyl-sn-glycerol ditetradec-7-enoyl <=> ADP + 1,2-ditetradec-7-enoyl-sn-glycerol 3-phosphate | cytosol | 2.7.1.107 | dgkA [BDGL_002104] | -
CDP-diacylglycerol synthetase (n-C14:1) | CTP + 1,2-ditetradec-7-enoyl-sn-glycerol 3-phosphate <=> PPi + H+ + CDP-1,2-ditetradec-7-enoylglycerol | cytosol | 2.7.7.41 | cdsA [BDGL_001456] | -
Phosphatidylserine syntase (n-C14:1) | L-Serine + CDP-1,2-ditetradec-7-enoylglycerol => CMP + 2 H+ + phosphatidylserine ditetradec-7-enoyl | cytosol | 2.7.8.8 | pssA [BDGL_002480] | -
Phosphatidylserine decarboxylase (n-C14:1) | 2 H+ + phosphatidylserine ditetradec-7-enoyl <=> CO2 + phosphatidylethanolamine ditetradec-7-enoyl | cytosol | 4.1.1.65 | psd [BDGL_002851] | -
1-octadecanoyl-sn-glycerol 3-phosphate O-acyltransferase (n-C18:0) | 2 H+ + Octadecanoyl-ACP + 1-octadecanoyl-sn-glycerol 3-phosphate => ACP + 1,2-dioctadecanoyl-sn-glycerol 3-phosphate | cytosol | 2.3.1.51 | plsC2 [BDGL_002208] and plsC [BDGL_002451] | -
CDP-diacylglycerol synthetase (n-C18:0) | CTP + 1,2-dioctadecanoyl-sn-glycerol 3-phosphate <=> PPi + H+ + CDP-1,2-dioctadecanoylglycerol | cytosol | 2.7.7.41 | cdsA [BDGL_001456] | -
Phosphatidylserine syntase (n-C18:0) | L-Serine + CDP-1,2-dioctadecanoylglycerol => CMP + 2 H+ + phosphatidylserine dioctadecanoyl | cytosol | 2.7.8.8 | pssA [BDGL_002480] | -
Phosphatidylserine decarboxylase (n-C18:0) | 2 H+ + phosphatidylserine dioctadecanoyl <=> CO2 + phosphatidylethanolamine dioctadecanoyl | cytosol | 4.1.1.65 | psd [BDGL_002851] | -
diacylglycerol kinase (n-C18:0) | ATP + 1,2-Diacyl-sn-glycerol dioctadecanoyl <=> ADP + 1,2-dioctadecanoyl-sn-glycerol 3-phosphate | cytosol | 2.7.1.107 | dgkA [BDGL_002104] | -
sn-Glycero-3-phosphocholine glycerophosphohydrolase | H2O + Glycerophosphocholine => H+ + Glycerol-3-phosphate + Choline | cytosol | 3.1.4.2, 3.1.4.46 | ugpQ [BDGL_002339] and glpQ [BDGL_002102] and BDGL_003100 | -
Lysophospholipase L2 (2-acylglycerophosphoglycerol, n-C14:1) | H2O + 2-Acyl-sn-glycero-3-phosphoglycerol tetradec-7-enoyl => H+ + Glycerophosphoglycerol + tetradecenoate | cytosol | 3.1.1.5 | BDGL_001585 and BDGL_001802 and pldB [BDGL_001517] and BDGL_001838 | -
Lysophospholipase L2 (2-acylglycerophosphoethanolamine, n-C14:1) | H2O + 2-Acyl-sn-glycero-3-phosphoethanolamine tetradec-7-enoyl => H+ + Glycerophosphoethanolamine + tetradecenoate | cytosol | 3.1.1.5 | BDGL_001585 and BDGL_001802 and pldB [BDGL_001517] and BDGL_001838 | -
Lysophospholipase L1 (2-acylglycerophosphoethanolamine, n-C18:0) (periplasm) | H2O + H+ + L-2-Lysophosphatidylethanolamine => Glycerophosphoethanolamine + ocdca | cytosol | 3.1.1.5 | BDGL_001585 and BDGL_001838 and pldB [BDGL_001517] and BDGL_001802 | -
Lysophospholipase L2 (2-acylglycerophosphotidate, n-C14:1) | H2O + 2-tetradec-7-enoyl-sn-glycerol 3-phosphate => 2 H+ + Glycerol-3-phosphate + tetradecenoate | cytosol | 3.1.1.5 | BDGL_001585 and BDGL_001838 and pldB [BDGL_001517] and BDGL_001802 | -

Genes: BDGL_001585, BDGL_001802, pldB, BDGL_001838, plsC2, plsC, eutB, eutC, dgkA, cdsA, pssA, ugpQ, glpQ, BDGL_003100, psd, pgpA, gpsA, plsB, pgsA, glpD